Drug metabolism in Homo sapiens (part 3 of 4)
Subsystem of blankName (saracardoso/Metabolic_Models), a genome-scale metabolic model of Homo sapiens. It holds 572 reactions and 55 genes.

- Losartan-N1-glucuronide [cytosol] => Losartan-N1-glucuronide [endoplasmic reticulum]. LSTN1GLUCitr, no gene assigned. Closed in the default model.
- Losartan-M1 [cytosol] => Losartan-M1 [endoplasmic reticulum]. LSTNM1itr, no gene assigned. Closed in the default model.
- Losartan-M2 [cytosol] => Losartan-M2 [endoplasmic reticulum]. LSTNM2itr, no gene assigned. Closed in the default model.
- Losartan-M4 (glucuronide derivative) [cytosol] => Losartan-M4 (glucuronide derivative) [endoplasmic reticulum]. LSTNM4itr, no gene assigned. Closed in the default model.
- Losartan-M5 [cytosol] => Losartan-M5 [endoplasmic reticulum]. LSTNM5itr, no gene assigned. Closed in the default model.
- N-desmethyl-rosuvastatin [cytosol] => N-desmethyl-rosuvastatin [endoplasmic reticulum]. NDERSVitr, no gene assigned. Closed in the default model.
- pitavastatin-M3 [cytosol] => pitavastatin-M3 [endoplasmic reticulum]. PTVSTM3itr, no gene assigned. Closed in the default model.
- rosuvastatin-5S-lactone [cytosol] => rosuvastatin-5S-lactone [endoplasmic reticulum]. RSVLACitr, no gene assigned. Closed in the default model.
- Torasemide-M3 [cytosol] => Torasemide-M3 [endoplasmic reticulum]. TMDM3itr, no gene assigned. Closed in the default model.
- Torasemide-M5 [cytosol] => Torasemide-M5 [endoplasmic reticulum]. TMDM5itr, no gene assigned. Closed in the default model.
- thiomethyl-sulphoxide-acetaminophen-glucuronide [cytosol] => thiomethyl-sulphoxide-acetaminophen-glucuronide [endoplasmic reticulum]. TSACMGLUCitr, no gene assigned. Closed in the default model.
- H2O2 [endoplasmic reticulum] => H2O2 [cytosol]. H2O2itr, no gene assigned. Closed in the default model.
- H2O + NAD+ + UDP-glucuronate => CO2 + NADH + udp-ribose in the cytosol. UDPRIBc, no gene assigned. Closed in the default model.
- PAPS [endoplasmic reticulum] => PAPS [cytosol]. PAPSitr, no gene assigned. Closed in the default model.
- PAPS + acetaminophen/paracetamol => H+ + PAP + sulphate-conjugate-acetaminophen in the cytosol. sulphation of acetaminophen in hepatocytes (EC 2.8.2.1), encoded by SULT1A1. PMID 2088871, 11535246, 9194521, 11215692.
- ATP [cytosol] + H2O [cytosol] + sulphate-conjugate-acetaminophen [cytosol] => ADP [cytosol] + H+ [cytosol] + Pi [cytosol] + sulphate-conjugate-acetaminophen [extracellular]. efflux of acetaminophen-sulphate into hepatic vein, encoded by ABCC3 or ABCC4. PMID 17640958.
- PAPS + cyclosporine => H+ + PAP + cyclosporine-sulphate in the cytosol. conjugation of cyclosporine with sulphate for excretion in hepatocytes, no gene assigned. PMID 8361996. Closed in the default model.
- ATP [cytosol] + H2O [cytosol] + cyclosporine-sulphate [cytosol] => ADP [cytosol] + H+ [cytosol] + Pi [cytosol] + cyclosporine-sulphate [extracellular]. efflux of cyclosporine-sulphate into bile, no gene assigned. PMID 8361996, 8595701, 3276417, 1788988. Closed in the default model.
- cyclosporine-sulphate [cytosol] => cyclosporine-sulphate [extracellular]. efflux of cyclosporine-sulphate into hepatic vein, no gene assigned. PMID 8361996, 8595701, 3276417, 1788988. Closed in the default model.
- PAPS + thiomethyl-conjugate-acetaminophen => H+ + PAP + sulphate-conjugate of thiomethyl-acetaminophen in the cytosol. sulphation of thiomethyl-acetaminophen conjugate in hepatocytes, no gene assigned. PMID 1026559. Closed in the default model.
- ATP [cytosol] + H2O [cytosol] + sulphate-conjugate of thiomethyl-acetaminophen [cytosol] => ADP [cytosol] + H+ [cytosol] + Pi [cytosol] + sulphate-conjugate of thiomethyl-acetaminophen [extracellular]. efflux of sulphate-thiomethyl-acetaminophen conjugate into hepatic vein, no gene assigned. PMID 1026559, 11215692. Closed in the default model.
- PAPS + thiomethyl-sulphoxide-conjugate-acetaminophen => H+ + PAP + thiomethyl-sulphoxide-acetaminophen-sulphate in the cytosol. sulphation of thiomethyl-sulphoxide-conjugate of acetaminophen in hepatocytes, no gene assigned. PMID 1026559. Closed in the default model.
- ATP [cytosol] + H2O [cytosol] + thiomethyl-sulphoxide-acetaminophen-sulphate [cytosol] => ADP [cytosol] + H+ [cytosol] + Pi [cytosol] + thiomethyl-sulphoxide-acetaminophen-sulphate [extracellular]. efflux of thiomethyl-sulphoxide-acetaminophen-sulphate into hepatic vein, no gene assigned. PMID 1026559, 11215692. Closed in the default model.
- H+ + NADPH + O2 + Tacrolimus => H2O + NADP+ + 12-HT or M-VI, 12-hydroxy tacrolimus in the endoplasmic reticulum. oxidation of tacrolimus in hepatocytes (EC 1.14.13.-, 1.14.14.1), encoded by CYP3A5 or CYP3A4. PMID 16501005, 12190331, 7536652, 1382896, 17965516. Closed in the default model.
- 12-HT or M-VI, 12-hydroxy tacrolimus [endoplasmic reticulum] => 12-HT or M-VI, 12-hydroxy tacrolimus [cytosol]. 12HTACRitr, no gene assigned. Closed in the default model.
- ATP [cytosol] + H2O [cytosol] + 12-HT or M-VI, 12-hydroxy tacrolimus [cytosol] => ADP [cytosol] + H+ [cytosol] + Pi [cytosol] + 12-HT or M-VI, 12-hydroxy tacrolimus [extracellular]. efflux of 12-hydroxy tacrolimus into intestinal lumen by ABC transporter, no gene assigned. PMID 12190331. Closed in the default model.
- 12-HT or M-VI, 12-hydroxy tacrolimus [cytosol] => 12-HT or M-VI, 12-hydroxy tacrolimus [extracellular]. exit of 12-hydroxy tacrolimus into portal blood, no gene assigned. PMID 12676880, 8732283, 12676880. Closed in the default model.
- H+ + SAH + 13-O-desmethyl tacrolimus, 13-DMT or M-I => SAM + 13,31-O-Didesmethyl-tacrolimus in the endoplasmic reticulum. demethylation of 13-O-desmethyl-tacrolimus to 13,31-O-Didesmethyl-tacrolimus in hepatocytes, no gene assigned. PMID 12190331, 7536652, 17965516. Closed in the default model.
- 13,31-O-Didesmethyl-tacrolimus [endoplasmic reticulum] => 13,31-O-Didesmethyl-tacrolimus [cytosol]. 13HTACRitr, no gene assigned. Closed in the default model.
- ATP [cytosol] + H2O [cytosol] + 13,31-O-Didesmethyl-tacrolimus [cytosol] => ADP [cytosol] + H+ [cytosol] + Pi [cytosol] + 13,31-O-Didesmethyl-tacrolimus [extracellular]. efflux of 13,31-O-Didesmethyl-tacrolimus into bile, no gene assigned. PMID 10348790, 17965516, 12190331, 7534100. Closed in the default model.
- 13,31-O-Didesmethyl-tacrolimus [cytosol] => 13,31-O-Didesmethyl-tacrolimus [extracellular]. exit of 13,31-O-Didesmethyl-tacrolimus into hepatic vein, no gene assigned. PMID 10348790, 17965516, 12190331, 7534100. Closed in the default model.
- H+ + SAH + 31-DMT or M-II, 31-O-desmethyl tacrolimus => SAM + 13,31-O-Didesmethyl-tacrolimus in the endoplasmic reticulum. demethylation of 31-O-desmethyl-tacrolimus to 13,31-O-Didesmethyl-tacrolimus in hepatocytes, no gene assigned. PMID 12190331, 7536652, 17965516. Closed in the default model.
- H+ + SAH + Tacrolimus => SAM + 13-O-desmethyl tacrolimus, 13-DMT or M-I in the endoplasmic reticulum. demthylation of tacrolimus to 13-O-desmethyl tacrolimus in hepatocytes, no gene assigned. PMID 16501005, 12190331, 7536652, 1382896. Closed in the default model.
- H+ + SAH + 13-O-desmethyl tacrolimus, 13-DMT or M-I => SAM + 13,15-O-didesmethyl tacrolimus in the endoplasmic reticulum. demthylation of 13-O-desmethyl tacrolimus to 13,15-O-didesmethyl tacrolimus in hepatocytes, no gene assigned. PMID 16501005, 12190331, 7536652, 1382896. Closed in the default model.
- 13,15-O-didesmethyl tacrolimus [endoplasmic reticulum] => 13,15-O-didesmethyl tacrolimus [cytosol]. 1513TACRitr, no gene assigned. Closed in the default model.
- ATP [cytosol] + H2O [cytosol] + 13,15-O-didesmethyl tacrolimus [cytosol] => ADP [cytosol] + H+ [cytosol] + Pi [cytosol] + 13,15-O-didesmethyl tacrolimus [extracellular]. efflux of 13,15-O-didesmethyl tacrolimus into intestinal lumen by ABC transporter, no gene assigned. PMID 12190331. Closed in the default model.
- 13,15-O-didesmethyl tacrolimus [cytosol] => 13,15-O-didesmethyl tacrolimus [extracellular]. exit of 13,15-O-didesmethyl tacrolimus into portal blood, no gene assigned. PMID 12676880, 8732283, 12676880. Closed in the default model.
- 13-O-desmethyl tacrolimus, 13-DMT or M-I [endoplasmic reticulum] => 13-O-desmethyl tacrolimus, 13-DMT or M-I [cytosol]. 13DMTitr, no gene assigned. Closed in the default model.
- ATP [cytosol] + H2O [cytosol] + 13-O-desmethyl tacrolimus, 13-DMT or M-I [cytosol] => ADP [cytosol] + H+ [cytosol] + Pi [cytosol] + 13-O-desmethyl tacrolimus, 13-DMT or M-I [extracellular]. efflux of 13-O-desmethyl tacrolimus into intestinal lumen by ABC transporter, no gene assigned. PMID 12190331. Closed in the default model.
- 13-O-desmethyl tacrolimus, 13-DMT or M-I [cytosol] => 13-O-desmethyl tacrolimus, 13-DMT or M-I [extracellular]. exit of 13-O-desmethyl tacrolimus into portal blood, no gene assigned. PMID 12676880, 8732283, 12676880. Closed in the default model.
- H+ + NADPH + O2 + 4-OH-midazolam => H2O + NADP+ + 1,4-Dihydroxy-midazolam in the endoplasmic reticulum. oxidation of 4-OH-midazolam to 1,4-Dihydroxy-midazolam in hepatocytes (EC 1.14.13.-, 1.14.14.1), encoded by CYP3A5 or CYP3A4. PMID 8689807, 3196361, 8185679, 18256203, 17635335. Closed in the default model.
- 1,4-Dihydroxy-midazolam [endoplasmic reticulum] => 1,4-Dihydroxy-midazolam [cytosol]. 14HMDZitr, no gene assigned. Closed in the default model.
- 1,4-Dihydroxy-midazolam [cytosol] => 1,4-Dihydroxy-midazolam [extracellular]. efflux of 1,4-Dihydroxy-midazolam into hepatic vein, no gene assigned. PMID 18256203, 7199324. Closed in the default model.
- H+ + NADPH + O2 + 1'-OH-midazolam => H2O + NADP+ + 1,4-Dihydroxy-midazolam in the endoplasmic reticulum. oxidation of 1-OH-midazolam to 1,4-Dihydroxy-midazolam in hepatocytes (EC 1.14.13.-, 1.14.14.1), encoded by CYP3A5 or CYP3A4. PMID 8689807, 3196361, 8185679, 18256203, 17635335. Closed in the default model.
- H+ + SAH + 15-DMT or M-III, 15-O-desmethyl tacrolimus => SAM + 13,15-O-didesmethyl tacrolimus in the endoplasmic reticulum. demthylation of 15-O-desmethyl tacrolimus to 13,15-O-didesmethyl tacrolimus in hepatocytes, no gene assigned. PMID 12190331, 7536652, 17965516. Closed in the default model.
- H+ + SAH + 15-DMT or M-III, 15-O-desmethyl tacrolimus => SAM + 15,31-O-Didesmethyl-tacrolimus in the endoplasmic reticulum. demethylation of 15-O-desmethyl tacrolimus to 15, 31-O-Didesmethyl-tacrolimus in hepatocytes, no gene assigned. PMID 12190331, 7536652, 17965516. Closed in the default model.
- 15,31-O-Didesmethyl-tacrolimus [endoplasmic reticulum] => 15,31-O-Didesmethyl-tacrolimus [cytosol]. 1531TACRitr, no gene assigned. Closed in the default model.
- ATP [cytosol] + H2O [cytosol] + 15,31-O-Didesmethyl-tacrolimus [cytosol] => ADP [cytosol] + H+ [cytosol] + Pi [cytosol] + 15,31-O-Didesmethyl-tacrolimus [extracellular]. efflux of 15, 31-O-Didesmethyl-tacrolimus into bile, no gene assigned. PMID 10348790, 17965516, 12190331, 7534100. Closed in the default model.
- 15,31-O-Didesmethyl-tacrolimus [cytosol] => 15,31-O-Didesmethyl-tacrolimus [extracellular]. exit of 15, 31-O-Didesmethyl-tacrolimus into hepatic vein, no gene assigned. PMID 10348790, 17965516, 12190331, 7534100. Closed in the default model.
- H+ + SAH + 31-DMT or M-II, 31-O-desmethyl tacrolimus => SAM + 15,31-O-Didesmethyl-tacrolimus in the endoplasmic reticulum. demethylation of 31-O-desmethyl tacrolimus to 15, 31-O-Didesmethyl-tacrolimus in hepatocytes, no gene assigned. PMID 12190331, 7536652, 17965516. Closed in the default model.
- H+ + SAH + Tacrolimus => SAM + 15-DMT or M-III, 15-O-desmethyl tacrolimus in the endoplasmic reticulum. demethylation of tacrolimus to 15-O-desmethyl tacrolimus in hepatocytes, no gene assigned. PMID 16501005, 12190331, 7536652, 1382896. Closed in the default model.
- 15-DMT or M-III, 15-O-desmethyl tacrolimus [endoplasmic reticulum] => 15-DMT or M-III, 15-O-desmethyl tacrolimus [cytosol]. 15DMTitr, no gene assigned. Closed in the default model.
- ATP [cytosol] + H2O [cytosol] + 15-DMT or M-III, 15-O-desmethyl tacrolimus [cytosol] => ADP [cytosol] + H+ [cytosol] + Pi [cytosol] + 15-DMT or M-III, 15-O-desmethyl tacrolimus [extracellular]. efflux of 15-O-desmethyl tacrolimus into intestinal lumen by ABC transporter, no gene assigned. PMID 12190331. Closed in the default model.
- 15-DMT or M-III, 15-O-desmethyl tacrolimus [cytosol] => 15-DMT or M-III, 15-O-desmethyl tacrolimus [extracellular]. exit of 15-O-desmethyl tacrolimus into portal blood, no gene assigned. PMID 12676880, 8732283, 12676880. Closed in the default model.
- UDP-glucuronate + 1'-OH-midazolam => H+ + UDP + 1'-OH-midazolam-glucuronide in the endoplasmic reticulum. glucuronidation of 1-OH-midazolam in enterocytes, encoded by UGT2B4 or UGT2B7 or UGT1A4. PMID 17998299. Closed in the default model.
- 1'-OH-midazolam-glucuronide [endoplasmic reticulum] => 1'-OH-midazolam-glucuronide [cytosol]. 1HMDGLUCitr, no gene assigned. Closed in the default model.
- H+ + NADPH + O2 + Midazolam => H2O + NADP+ + 1'-OH-midazolam in the endoplasmic reticulum. oxidation of midazolam to 1-OH-midazolam in hepatocytes (EC 1.14.13.-, 1.14.14.1), encoded by CYP3A5 or CYP3A4. PMID 8689807, 3196361, 8185679, 18256203, 17635335. Closed in the default model.
- 1'-OH-midazolam [endoplasmic reticulum] => 1'-OH-midazolam [cytosol]. 1OHMDZitr, no gene assigned. Closed in the default model.
- 1'-OH-midazolam [cytosol] => 1'-OH-midazolam [extracellular]. efflux of 1-OH-midazolam into portal blood, no gene assigned. PMID 17498391. Closed in the default model.
- H+ + SAH + Tacrolimus => SAM + 31-DMT or M-II, 31-O-desmethyl tacrolimus in the endoplasmic reticulum. demethylation of tacrolimus to 31-O-desmethyl tacrolimus in hepatocytes, no gene assigned. PMID 16501005, 12190331, 7536652, 1382896. Closed in the default model.
- 31-DMT or M-II, 31-O-desmethyl tacrolimus [endoplasmic reticulum] => 31-DMT or M-II, 31-O-desmethyl tacrolimus [cytosol]. 31DMTitr, no gene assigned. Closed in the default model.
- ATP [cytosol] + H2O [cytosol] + 31-DMT or M-II, 31-O-desmethyl tacrolimus [cytosol] => ADP [cytosol] + H+ [cytosol] + Pi [cytosol] + 31-DMT or M-II, 31-O-desmethyl tacrolimus [extracellular]. efflux of 31-O-desmethyl tacrolimus into intestinal lumen by ABC transporter, no gene assigned. PMID 12190331. Closed in the default model.
- 31-DMT or M-II, 31-O-desmethyl tacrolimus [cytosol] => 31-DMT or M-II, 31-O-desmethyl tacrolimus [extracellular]. exit of 31-O-desmethyl tacrolimus into portal blood, no gene assigned. PMID 12676880, 8732283, 12676880. Closed in the default model.
- H+ + NADPH + O2 + simvastatin lactone form => NADP+ + 3',5'-dihydrodiol-simvastatin-lactone form in the endoplasmic reticulum. formation of 3,5-dihydrodoil simvastatin (EC 1.14.13.-, 1.14.14.1), encoded by CYP2D6 or CYP3A5 or CYP2C8 or CYP3A4. PMID 9321523. Closed in the default model.
- 3',5'-dihydrodiol-simvastatin-lactone form [endoplasmic reticulum] => 3',5'-dihydrodiol-simvastatin-lactone form [cytosol]. 35DSMVitr, no gene assigned. Closed in the default model.
- ATP [cytosol] + H2O [cytosol] + 3',5'-dihydrodiol-simvastatin-lactone form [cytosol] => ADP [cytosol] + H+ [cytosol] + Pi [cytosol] + 3',5'-dihydrodiol-simvastatin-lactone form [extracellular]. efflux of 3,5-dihydrodiol-simvastatin-lactone form into bile, no gene assigned. Closed in the default model.
- H2O + 3''-hydroxy-lovastatin lactone form => H+ + 3''-hydroxy-lovastatin acid form in the cytosol. conversion of 3-hydroxy-lovastatin lactone to acid form (EC 3.1.1.2), encoded by PON3. PMID 1929403. Closed in the default model.
- ATP [cytosol] + H2O [cytosol] + 3''-hydroxy-lovastatin acid form [cytosol] => ADP [cytosol] + H+ [cytosol] + Pi [cytosol] + 3''-hydroxy-lovastatin acid form [extracellular]. release of 3-hydroxy-lovastatin acid form into bile, no gene assigned. PMID 1929403. Closed in the default model.
- H2O + 3'-hydroxy-simvastatin-lactone form => H+ + 3'-hydroxy-simvastatin-acid form in the cytosol. conversion of 3-hydroxy simvastatin lactone to acid form (EC 3.1.1.2), encoded by PON3. PMID 1976071, 9321523. Closed in the default model.
- ATP [cytosol] + H2O [cytosol] + 3'-hydroxy-simvastatin-acid form [cytosol] => ADP [cytosol] + H+ [cytosol] + Pi [cytosol] + 3'-hydroxy-simvastatin-acid form [extracellular]. efflux of 3-hydroxy-simvastatin-acid form into bile, no gene assigned. Closed in the default model.
- 6'-beta-hydroxy simvastatin lactone => 3'-hydroxy-simvastatin-lactone form in the endoplasmic reticulum. acid catalyzed rearrangement of 6-beta-hydroxy-simvastatin to 3-hydroxy simvastatin (EC 1.14.13.-, 1.14.14.1), encoded by CYP2D6 or CYP3A5 or CYP2C8 or CYP3A4. PMID 9321523, 9804052, 1976071, 1971563, 15998357, 9217719, 16388406. Closed in the default model.
- 3'-hydroxy-simvastatin-lactone form [endoplasmic reticulum] => 3'-hydroxy-simvastatin-lactone form [cytosol]. 3HSMVitr, no gene assigned. Closed in the default model.
- H+ + NADPH + O2 + acetaminophen/paracetamol => H2O + NADP+ + 3-hydroxy-acetaminophen in the endoplasmic reticulum. oxidation of acetaminophen to 3-OH-acetaminophen in hepatocytes (EC 1.14.13.-), encoded by CYP2E1 or CYP2A6. PMID 11095574. Closed in the default model.
- ATP [cytosol] + H2O [cytosol] + 4-beta-OH-gliclazide [cytosol] => ADP [cytosol] + H+ [cytosol] + Pi [cytosol] + 4-beta-OH-gliclazide [extracellular]. excretion of 4-beta-OH-gliclazide into bile, no gene assigned. PMID 1794262. Closed in the default model.
- H+ + NADPH + O2 + Gliclazide => H2O + NADP+ + 4-beta-OH-gliclazide in the endoplasmic reticulum. oxidation of gliclazide to 4-beta-OH-gliclazide in hepatocytes, no gene assigned. PMID 18204476, 1794262, 17517049, 8825191, 3984386. Closed in the default model.
- 4-beta-OH-gliclazide [endoplasmic reticulum] => 4-beta-OH-gliclazide [cytosol]. 4BHGLZitr, no gene assigned. Closed in the default model.
- 4-beta-OH-gliclazide [cytosol] => 4-beta-OH-gliclazide [extracellular]. excretion of 4-beta-OH-gliclazide into hepatic vein, no gene assigned. PMID 8825191. Closed in the default model.
- 4-OH-midazolam-glucuronide [cytosol] => 4-OH-midazolam-glucuronide [extracellular]. efflux of 4-OH-midazolam-glucuronide into hepatic vein, no gene assigned. PMID 18256203, 7199324. Closed in the default model.
- UDP-glucuronate + 4-OH-midazolam => H+ + UDP + 4-OH-midazolam-glucuronide in the endoplasmic reticulum. glucuronidation of 4-OH-midazolam in enterocytes, encoded by UGT2B4 or UGT2B7 or UGT1A4. PMID 8689807, 3196361, 8185679, 18256203, 17998299. Closed in the default model.
- 4-OH-midazolam-glucuronide [endoplasmic reticulum] => 4-OH-midazolam-glucuronide [cytosol]. 4HMDGLUCitr, no gene assigned. Closed in the default model.
- H+ + NADPH + O2 + Midazolam => H2O + NADP+ + 4-OH-midazolam in the endoplasmic reticulum. oxidation of midazolam to 4-OH-midazolam in hepatocytes (EC 1.14.13.-, 1.14.14.1), encoded by CYP3A5 or CYP3A4. PMID 8689807, 3196361, 8185679, 18256203, 17635335. Closed in the default model.
- 4-OH-midazolam [endoplasmic reticulum] => 4-OH-midazolam [cytosol]. 4OHMDZitr, no gene assigned. Closed in the default model.
- 4-OH-midazolam [cytosol] => 4-OH-midazolam [extracellular]. efflux of 4-OH-midazolam into hepatic vein, no gene assigned. PMID 18256203, 7199324. Closed in the default model.
- ATP [cytosol] + H2O [cytosol] + 6-alpha-OH-gliclazide [cytosol] => ADP [cytosol] + H+ [cytosol] + Pi [cytosol] + 6-alpha-OH-gliclazide [extracellular]. excretion of 6-alpha-OH-gliclazide into bile, no gene assigned. PMID 1794262. Closed in the default model.
- H+ + NADPH + O2 + Gliclazide => H2O + NADP+ + 6-alpha-OH-gliclazide in the endoplasmic reticulum. oxidation of gliclazide to 6-alpha-OH-gliclazide in hepatocytes, no gene assigned. PMID 18204476, 1794262, 17517049, 8825191, 3984386. Closed in the default model.
- 6-alpha-OH-gliclazide [endoplasmic reticulum] => 6-alpha-OH-gliclazide [cytosol]. 6AHGLZitr, no gene assigned. Closed in the default model.
- 6-alpha-OH-gliclazide [cytosol] => 6-alpha-OH-gliclazide [extracellular]. excretion of 6-alpha-OH-gliclazide into hepatic vein, no gene assigned. PMID 8825191. Closed in the default model.
- ATP [cytosol] + H2O [cytosol] + 6-beta-OH-gliclazide [cytosol] => ADP [cytosol] + H+ [cytosol] + Pi [cytosol] + 6-beta-OH-gliclazide [extracellular]. excretion of 6-beta-OH-gliclazide into bile, no gene assigned. PMID 1794262. Closed in the default model.
- ATP [cytosol] + H2O [cytosol] + 6-beta-OH-gliclazide-glucuronide [cytosol] => ADP [cytosol] + H+ [cytosol] + Pi [cytosol] + 6-beta-OH-gliclazide-glucuronide [extracellular]. excretion of 6-beta-OH-gliclazide-glucuronide into bile, no gene assigned. PMID 1794262. Closed in the default model.
- UDP-glucuronate + 6-beta-OH-gliclazide => H+ + UDP + 6-beta-OH-gliclazide-glucuronide in the endoplasmic reticulum. glucuronidation of 6-beta-OH-gliclazide-glucuronide in hepatocytes, no gene assigned. PMID 3984386. Closed in the default model.
- 6-beta-OH-gliclazide-glucuronide [endoplasmic reticulum] => 6-beta-OH-gliclazide-glucuronide [cytosol]. 6BHGLZGLCitr, no gene assigned. Closed in the default model.
- 6-beta-OH-gliclazide-glucuronide [cytosol] => 6-beta-OH-gliclazide-glucuronide [extracellular]. excretion of 6-beta-OH-gliclazide-glucuronide into hepatic vein, no gene assigned. PMID 8825191. Closed in the default model.
- H+ + NADPH + O2 + Gliclazide => H2O + NADP+ + 6-beta-OH-gliclazide in the endoplasmic reticulum. oxidation of gliclazide to 6-beta-OH-gliclazide in hepatocytes (EC 1.14.13.-, 1.14.14.1), encoded by CYP2D6 or CYP2C9 or CYP2C8 or CYP2C19. PMID 18204476, 1794262, 17517049, 8825191, 3984386. Closed in the default model.
- 6-beta-OH-gliclazide [endoplasmic reticulum] => 6-beta-OH-gliclazide [cytosol]. 6BHGLZitr, no gene assigned. Closed in the default model.
- 6-beta-OH-gliclazide [cytosol] => 6-beta-OH-gliclazide [extracellular]. excretion of 6-beta-OH-gliclazide into hepatic vein, no gene assigned. PMID 8825191. Closed in the default model.
- NADPH + 2 O2 + 6'-exomethylene-simvastatin-lactone form => H2O2 + NADP+ + 6'-beta-carboxy-simvastatin-lactone form in the endoplasmic reticulum. oxidation of 6-exomethylene simvastatin to 6-beta-hydroxy carboxy simvastatin lactone form (EC 1.14.13.-, 1.14.14.1), encoded by CYP2D6 or CYP3A5 or CYP2C8 or CYP3A4. PMID 9321523, 9804052, 1976071, 1971563, 15998357, 9217719, 16388406. Closed in the default model.
- H+ + H2O + NADPH + O2 + 6'-exomethylene-simvastatin-lactone form => H2O2 + NADP+ + 6'-beta-hydroxy-methyl-simvastatin-lactone form in the endoplasmic reticulum. oxidation of 6-exomethylene simvastatin to 6-beta-hydroxy methyl simvastatin (EC 1.14.13.-, 1.14.14.1), encoded by CYP2D6 or CYP3A5 or CYP2C8 or CYP3A4. PMID 9321523, 9804052, 1976071, 1971563, 15998357, 9217719, 16388406. Closed in the default model.
- H2O + 6'-beta-hydroxy simvastatin lactone => H+ + 6'-beta-hydroxy simvastatin acid in the cytosol. conversion of 6-beta-hydroxy simvastatin lactone to acid form (EC 3.1.1.2), encoded by PON3. PMID 1976071, 9321523. Closed in the default model.
- ATP [cytosol] + H2O [cytosol] + 6'-beta-hydroxy simvastatin acid [cytosol] => ADP [cytosol] + H+ [cytosol] + Pi [cytosol] + 6'-beta-hydroxy simvastatin acid [extracellular]. efflux of 6-beta-hydroxy simvastatin acid into bile, no gene assigned. Closed in the default model.
- H+ + NADPH + O2 + simvastatin lactone form => H2O + NADP+ + 6'-beta-hydroxy simvastatin lactone in the endoplasmic reticulum. oxidation of simvastatin to 6-beta-hydroxy simvastatin (EC 1.14.13.-, 1.14.14.1), encoded by CYP2D6 or CYP3A5 or CYP2C8 or CYP3A4. PMID 9321523, 9804052, 1976071, 1971563, 15998357, 9217719, 16388406. Closed in the default model.
- 6'-beta-hydroxy simvastatin lactone [endoplasmic reticulum] => 6'-beta-hydroxy simvastatin lactone [cytosol]. 6HSMVitr, no gene assigned. Closed in the default model.
- H+ + NADPH + O2 + simvastatin lactone form => 2 H2O + NADP+ + 6'-exomethylene-simvastatin-lactone form in the endoplasmic reticulum. oxidation of simvastatin to 6-exomethylene lactone form (EC 1.14.13.-, 1.14.14.1), encoded by CYP2D6 or CYP3A5 or CYP2C8 or CYP3A4. PMID 9321523, 9804052, 1976071, 1971563, 15998357, 9217719, 16388406. Closed in the default model.
- ATP [cytosol] + H2O [cytosol] + 7-alpha-OH-gliclazide [cytosol] => ADP [cytosol] + H+ [cytosol] + Pi [cytosol] + 7-alpha-OH-gliclazide [extracellular]. excretion of 7-alpha-OH-gliclazide into bile, no gene assigned. PMID 1794262. Closed in the default model.
- H+ + NADPH + O2 + Gliclazide => H2O + NADP+ + 7-alpha-OH-gliclazide in the endoplasmic reticulum. oxidation of gliclazide to 7-alpha-OH-gliclazide in hepatocytes, no gene assigned. PMID 18204476, 1794262, 17517049, 8825191, 3984386. Closed in the default model.
- 7-alpha-OH-gliclazide [endoplasmic reticulum] => 7-alpha-OH-gliclazide [cytosol]. 7AHGLZitr, no gene assigned. Closed in the default model.
- 7-alpha-OH-gliclazide [cytosol] => 7-alpha-OH-gliclazide [extracellular]. excretion of 7-alpha-OH-gliclazide into hepatic vein, no gene assigned. PMID 8825191. Closed in the default model.
- ATP [cytosol] + H2O [cytosol] + 7-beta-OH-gliclazide [cytosol] => ADP [cytosol] + H+ [cytosol] + Pi [cytosol] + 7-beta-OH-gliclazide [extracellular]. excretion of 7-beta-OH-gliclazide into bile, no gene assigned. PMID 1794262. Closed in the default model.
- ATP [cytosol] + H2O [cytosol] + 7-beta-OH-gliclazide-glucuronide [cytosol] => ADP [cytosol] + H+ [cytosol] + Pi [cytosol] + 7-beta-OH-gliclazide-glucuronide [extracellular]. excretion of 7-beta-OH-gliclazide-glucuronide into bile, no gene assigned. PMID 1794262. Closed in the default model.
- UDP-glucuronate + 7-beta-OH-gliclazide => H+ + UDP + 7-beta-OH-gliclazide-glucuronide in the endoplasmic reticulum. glucuronidation of 7-beta-OH-gliclazide-glucuronide in hepatocytes, no gene assigned. PMID 3984386. Closed in the default model.
- 7-beta-OH-gliclazide-glucuronide [endoplasmic reticulum] => 7-beta-OH-gliclazide-glucuronide [cytosol]. 7BHGLZGLCitr, no gene assigned. Closed in the default model.
- 7-beta-OH-gliclazide-glucuronide [cytosol] => 7-beta-OH-gliclazide-glucuronide [extracellular]. excretion of 7-beta-OH-gliclazide-glucuronide into hepatic vein, no gene assigned. PMID 8825191. Closed in the default model.
- H+ + NADPH + O2 + Gliclazide => H2O + NADP+ + 7-beta-OH-gliclazide in the endoplasmic reticulum. oxidation of gliclazide to 7-beta-OH-gliclazide in hepatocytes (EC 1.14.13.-, 1.14.14.1), encoded by CYP2C9 or CYP2C8 or CYP2C19. PMID 18204476, 1794262, 17517049, 8825191, 3984386. Closed in the default model.
- 7-beta-OH-gliclazide [endoplasmic reticulum] => 7-beta-OH-gliclazide [cytosol]. 7BHGLZitr, no gene assigned. Closed in the default model.
- 7-beta-OH-gliclazide [cytosol] => 7-beta-OH-gliclazide [extracellular]. excretion of 7-beta-OH-gliclazide into hepatic vein, no gene assigned. PMID 8825191. Closed in the default model.
- ATP [cytosol] + H2O [cytosol] + acetaminophen/paracetamol [cytosol] => ADP [cytosol] + H+ [cytosol] + Pi [cytosol] + acetaminophen/paracetamol [extracellular]. efflux of acetaminophen by P-gp from the enterocytes into lumen (EC 3.6.3.44), encoded by ABCB1. PMID 16930294, 20955690. Closed in the default model.
- acetaminophen/paracetamol [extracellular] <=> acetaminophen/paracetamol [cytosol]. uptake of acetaminophen by enterocytes, no gene assigned. PMID 8165189, 34689.
- acetaminophen/paracetamol [cytosol] => acetaminophen/paracetamol [endoplasmic reticulum]. ACMPitr, no gene assigned. Closed in the default model.
- UDP-glucuronate + acetaminophen/paracetamol => H+ + UDP + Acetaminophen glucuronide in the endoplasmic reticulum. glucuronidation of acetaminophen in hepatocytes (EC 2.4.1.17), encoded by UGT1A6 or UGT1A9 or UGT1A1. PMID 11714888, 11215692. Closed in the default model.
- Acetaminophen glucuronide [endoplasmic reticulum] => Acetaminophen glucuronide [cytosol]. ACMPGLUitr, no gene assigned. Closed in the default model.
- ATP [cytosol] + H2O [cytosol] + Acetaminophen glucuronide [cytosol] => ADP [cytosol] + H+ [cytosol] + Pi [cytosol] + Acetaminophen glucuronide [extracellular]. efflux of acetaminophen-glucuronide-conjugate from enterocytes into portal blood, encoded by ABCC3. Closed in the default model.
- ATP [cytosol] + H2O [cytosol] + Acetaminophen glucuronide [extracellular] => ADP [cytosol] + H+ [cytosol] + Pi [cytosol] + Acetaminophen glucuronide [cytosol]. uptake of acetaminophen-glucuronide-conjugate by the hepatocytes, encoded by ABCC3. Closed in the default model.
- H+ + NADPH + O2 + acetaminophen/paracetamol => 2 H2O + NADP+ + NAPQI in the endoplasmic reticulum. NAPQIhr, no gene assigned. Closed in the default model.
- 5 H+ + 6 NADPH + O2 + SAM + NAPQI + PAPS => 5 H2O + 6 NADP+ + SAH + thiomethyl-conjugate-acetaminophen + PAP in the endoplasmic reticulum. TMACMPhr, no gene assigned. Closed in the default model.
- PAP [endoplasmic reticulum] => PAP [cytosol]. PAPitr, no gene assigned. Closed in the default model.
- UDP-glucuronate + thiomethyl-conjugate-acetaminophen => H+ + UDP + glucuronide-thiomethyl-acetaminophen conjugate in the endoplasmic reticulum. glucuronidation of thiomethyl-acetaminophen conjugate in hepatocytes, no gene assigned. PMID 1026559. Closed in the default model.
- H+ + NADPH + O2 + thiomethyl-conjugate-acetaminophen => H2O + NADP+ + thiomethyl-sulphoxide-conjugate-acetaminophen in the endoplasmic reticulum. formation of thiomethyl-sulphoxide-conjugate of acetaminophen in hepatocytes, no gene assigned. PMID 11215692. Closed in the default model.
- UDP-glucuronate + thiomethyl-sulphoxide-conjugate-acetaminophen => H+ + UDP + thiomethyl-sulphoxide-acetaminophen-glucuronide in the endoplasmic reticulum. glucuronidation of thiomethyl-sulphoxide-conjugate of acetaminophen in hepatocytes, no gene assigned. PMID 1026559. Closed in the default model.
- thiomethyl-sulphoxide-conjugate-acetaminophen [endoplasmic reticulum] => thiomethyl-sulphoxide-conjugate-acetaminophen [cytosol]. THSACMPitr, no gene assigned. Closed in the default model.
- thiomethyl-conjugate-acetaminophen [endoplasmic reticulum] => thiomethyl-conjugate-acetaminophen [cytosol]. TMACMPitr, no gene assigned. Closed in the default model.
- ATP [cytosol] + H2O [cytosol] + acetaminophen/paracetamol [extracellular] => ADP [cytosol] + H+ [cytosol] + Pi [cytosol] + acetaminophen/paracetamol [cytosol]. uptake of acetaminophen by the hepatocytes, encoded by ABCC3. Closed in the default model.
- acetaminophen-glutathione-conjugate [extracellular] => acetaminophen-glutathione-conjugate [cytosol]. uptake of acetaminophen-glutathione-conjugate into the enterocytes, no gene assigned. PMID 533560. Closed in the default model.
- ATP [cytosol] + H2O [cytosol] + acetaminophen-glutathione-conjugate [cytosol] => ADP [cytosol] + H+ [cytosol] + Pi [cytosol] + acetaminophen-glutathione-conjugate [extracellular]. efflux of acetaminophen-glutathione-conjugate from enterocytes into portal blood, encoded by ABCC3. Closed in the default model.
- ATP [cytosol] + H2O [cytosol] + acetaminophen-glutathione-conjugate [extracellular] => ADP [cytosol] + H+ [cytosol] + Pi [cytosol] + acetaminophen-glutathione-conjugate [cytosol]. uptake of acetaminophen-glutathione-conjugate by the hepatocytes, encoded by ABCC3. Closed in the default model.
- acetaminophen-glutathione-conjugate [cytosol] => acetaminophen-glutathione-conjugate [endoplasmic reticulum]. ACMPGLUTitr, no gene assigned. Closed in the default model.
- acetaminophen-glutathione-conjugate => glutamate + cysteine-conjugate-acetaminophen + glycine in the endoplasmic reticulum. ACMPGLUTTRsc, no gene assigned. Closed in the default model.
- glycine [endoplasmic reticulum] => glycine [cytosol]. GLYitr, no gene assigned. Closed in the default model.
- cysteine-conjugate-acetaminophen [endoplasmic reticulum] => cysteine-conjugate-acetaminophen [cytosol]. CYSACMPitr, no gene assigned. Closed in the default model.
- acetyl-CoA + cysteine-conjugate-acetaminophen => CoA + H+ + acetaminophen-mercapturate-conjugate/N-acetyl-cysteine-acetaminophen in the cytosol. acetylation of cysteine-conjugate-acetaminophen in hepatocytes, no gene assigned. PMID 11215692. Closed in the default model.
- ATP [cytosol] + H2O [cytosol] + acetaminophen-mercapturate-conjugate/N-acetyl-cysteine-acetaminophen [cytosol] => ADP [cytosol] + H+ [cytosol] + Pi [cytosol] + acetaminophen-mercapturate-conjugate/N-acetyl-cysteine-acetaminophen [extracellular]. efflux of acetaminophen-mercapturate-conjugate from enterocytes into portal blood, encoded by ABCC3. Closed in the default model.
- ATP [cytosol] + H2O [cytosol] + acetaminophen-mercapturate-conjugate/N-acetyl-cysteine-acetaminophen [extracellular] => ADP [cytosol] + H+ [cytosol] + Pi [cytosol] + acetaminophen-mercapturate-conjugate/N-acetyl-cysteine-acetaminophen [cytosol]. uptake of acetaminophen-mercapturate-conjugate by the hepatocytes, encoded by ABCC3. Closed in the default model.
- ATP [cytosol] + H2O [cytosol] + cysteine-conjugate-acetaminophen [cytosol] => ADP [cytosol] + H+ [cytosol] + Pi [cytosol] + cysteine-conjugate-acetaminophen [extracellular]. efflux of cysteine-conjugate-acetaminophen into hepatic vein, no gene assigned. PMID 1026559, 11215692. Closed in the default model.